Organism: Rattus norvegicus
Category: Metabolic

Summary
A triglyceride (TG, triacylglycerol, TAG, or triacylglyceride) is an ester derived from glycerol and three fatty acids. Triglycerides are the main constituents of body fat in humans and other animals, as well as vegetable fat. They are also present in the blood to enable the bidirectional transference of adipose fat and blood glucose from the liver, and are a major component of human skin oils (Wikipedia). De novo biosynthesis of triglycerides is also known as the phosphatidic acid pathway, and it is mainly associated with the liver and adipose tissue. All membrane-localized enzymes are coloured dark green in the image. First, dihydroxyacetone phosphate (or glycerone phosphate) from glycolysis is used by the cytosolic enzyme glycerol-3-phosphate dehydrogenase [NAD(+)] to synthesize sn-glycerol 3-phosphate. Second, the mitochondrial outer membrane enzyme glycerol-3-phosphate acyltransferase esterifies an acyl-group to the sn-1 position of sn-glycerol 3-phosphate to form 1-acyl-sn-glycerol 3-phosphate (lysophosphatidic acid or LPA). The next three steps are localized to the endoplasmic reticulum membrane. The enzyme 1-acyl-sn-glycerol-3-phosphate acyltransferase converts LPA into phosphatidic acid (1,2-diacyl-sn-glycerol 3-phosphate) by esterifying an acyl-group to the sn-2 position of the glycerol backbone. Next, magnesium-dependent phosphatidate phosphatase catalyzes the conversion of phosphatidic acid into diacylglycerol. Last, the enzyme diacylglycerol O-acyltransferase synthesizes triacylglycerol from diacylglycerol and a fatty acyl-CoA.

Proteins
Glycerol-3-phosphate dehydrogenase [NAD(+)] (Gpd1l, D3ZAP9); Glycerol-3-phosphate acyltransferase 2, mitochondrial (Gpat2, D3ZI76); 1-acylglycerol-3-phosphate O-acyltransferase 1; Lipin 2; Diacylglycerol O-acyltransferase 1 (Dgat1, Q9ERM3)

Metabolites
Coenzyme A; DG(8:0/19:0/0:0); Dihydroxyacetone phosphate; Glycerol 3-phosphate; Hydrogen Ion; LPA(8:0/0:0); NAD; NADH; Nonadecanoyl-CoA; Octanoyl-CoA; PA(8:0/19:0); Pentadecanoyl-CoA; Phosphate; TG(8:0/19:0/15:0); Water

Reactions and transport
1. NADH + Dihydroxyacetone phosphate + Hydrogen Ion => NAD + Glycerol 3-phosphate; enzyme: Glycerol-3-phosphate dehydrogenase [NAD(+)], cytoplasmic (Gpd1l)
2. Octanoyl-CoA + Glycerol 3-phosphate => Coenzyme A + LPA(8:0/0:0); enzyme: Glycerol-3-phosphate acyltransferase 2, mitochondrial (Gpat2)
3. Transport: LPA(8:0/0:0) [Mitochondrial Outer Membrane] => LPA(8:0/0:0) [Endoplasmic Reticulum Membrane]
4. LPA(8:0/0:0) + Nonadecanoyl-CoA => Coenzyme A + PA(8:0/19:0); enzyme: 1-acylglycerol-3-phosphate O-acyltransferase 1
5. Water + PA(8:0/19:0) => DG(8:0/19:0/0:0) + Phosphate; enzyme: Lipin 2
6. Pentadecanoyl-CoA + DG(8:0/19:0/0:0) => Coenzyme A + TG(8:0/19:0/15:0); enzyme: Diacylglycerol O-acyltransferase (Dgat1)

Linked pathways
Glycolysis via Dihydroxyacetone phosphate

Pathway: De Novo Triacylglycerol Biosynthesis TG(8:0/19:0/15:0) (SMP0104790, PW105831)